One subsystem of m9-EX_glc__D_e:10.0-EX_thr__L_e:6.67Context_Model (extrevaro/e-merlin), a genome-scale metabolic model of Escherichia coli str. K-12 substr. MG1655: 4 reactions and 5 genes.
The model file names no subsystems; reactions are grouped by the subsystem or pathway that their identifiers have in BiGG, VMH, KEGG or MetaCyc, so a group may be only a fragment of its pathway.

1. Malate synthase, EC 2.3.3.9
   Acetyl-CoA + Glyoxylate + H2O -> CoA + H+ + L-Malate  (cytosol)
   Genes: glcB [b2976] or aceB [b4014]

2. Malic enzyme (NAD), EC 1.1.1.38, 1.1.1.39
   L-Malate + NAD+ -> CO2 + NADH + Pyruvate  (cytosol)
   Genes: maeA [b1479]

3. Malic enzyme (NADP), EC 1.1.1.40
   L-Malate + NADP+ -> CO2 + NADPH + Pyruvate  (cytosol)
   Genes: maeB [b2463]

4. Phosphoenolpyruvate carboxykinase, EC 4.1.1.49
   ATP C10H12N5O13P3 + Oxaloacetate -> ADP C10H12N5O10P2 + CO2 + Phosphoenolpyruvate  (cytosol)
   Genes: pck [b3403]

Genes: glcB, aceB, maeA, maeB, pck

Subsystem: Anaplerotic Reactions